One subsystem of Lactobacillus equi DSM 15833 = JCM 10991 (Tjmoutinho/Lactobacillus), a genome-scale metabolic model of Ligilactobacillus equi DSM 15833 = JCM 10991: 3 reactions and 3 genes.
The model file names no subsystems; reactions are grouped by the subsystem or pathway that their identifiers have in BiGG, VMH, KEGG or MetaCyc, so a group may be only a fragment of its pathway.

reaction | equation | compartment | EC | gene rule | PMID
4-hydroxy-5-phenyltetrahydro-1,3-oxazin-2-one:NAD+ oxidoreductase | NAD + 4-Hydroxy-5-phenyltetrahydro-1,3-oxazin-2-one ⇌ NADH + H+ + 5-Phenyl-1,3-oxazinane-2,4-dione | cytosol | 1.1.1.1 | 1423740_._3_._peg_._1536 or 1423740_._3_._peg_._1973 or 1423740_._3_._peg_._58 | -
alcophosphamide:NAD+ oxidoreductase | NADH + H+ + Aldophosphamide ⇌ NAD + Alcophosphamide | cytosol | 1.1.1.1 | 1423740_._3_._peg_._1536 or 1423740_._3_._peg_._1973 or 1423740_._3_._peg_._58 | -
2-phenyl-1,3-propanediol monocarbamate:NAD+ oxidoreductase | NAD + 2-Phenyl-1,3-propanediol monocarbamate ⇌ NADH + H+ + 3-Carbamoyl-2-phenylpropionaldehyde | cytosol | 1.1.1.1 | 1423740_._3_._peg_._1536 or 1423740_._3_._peg_._1973 or 1423740_._3_._peg_._58 | -

Subsystem: Drug metabolism - cytochrome P450